Reactions with no subsystem in Bacteroides stercoris (part 1 of 2)
Subsystem of 46506.0 (lanl/friendlyNets), a genome-scale metabolic model of Bacteroides stercoris. It holds 256 reactions and 197 genes.

1. FACOAL160(ISO), EC 6.2.1.3
   fa6 + ATP + CoA => AMP + fa6coa + PPi  (cytosol)
   Genes: UBE41470.1 or UBE42715.1 or UBE40478.1 or UBE41935.1 or UBE40180.1

2. [Acyl-carrier-protein] acetyltransferase
   Myristoyl-ACP + CoA <=> Myristoyl-CoA + ACP  (cytosol)
   Genes: UBE41786.1

3. stearyl-ACP:[acyl-carrier-protein] transferase, EC 2.3.1.3
   Octodecanoyl-ACP + CoA + H+ <=> strcoa + ACP  (cytosol)
   Genes: UBE41786.1 or UBE42647.1

4. acyl-[acyl-carrier-protein] synthetase  (n-C16:1), EC 6.2.1.20
   hexadecenoate + ATP + ACP => Hexadecenoyl-ACP + PPi + AMP + 2 H+  (cytosol)
   Genes: UBE40405.1

5. laurate-[acyl-carrier-protein] ligase, EC 6.2.1.20
   ATP + ddca + ACP => PPi + AMP + H+ + Dodecanoyl-ACP  (cytosol)
   Genes: UBE40405.1

6. glycerol-3-phosphate acyltransferase (C12:0), EC 2.3.1.15
   Glycerol-3-phosphate + Dodecanoyl-ACP => 1-dodecanoyl-sn-glycerol 3-phosphate + ACP  (cytosol)
   Genes: UBE40405.1

7. acyl-[acyl-carrier-protein] synthetase  (n-C14:1), EC 6.2.1.20
   tetradecenoate + ATP + ACP => PPi + AMP + 2 H+ + Tetradecenoyl-ACP  (cytosol)
   Genes: UBE40405.1

8. glycerol-3-phosphate acyltransferase (C14:1), EC 2.3.1.15
   Tetradecenoyl-ACP + 2 H+ + Glycerol-3-phosphate => 1-tetradec-7-enoyl-sn-glycerol 3-phosphate + ACP  (cytosol)
   Genes: UBE40405.1

9. biomass
   0.00280616 Heme + 0.0250106 Peptidoglycan polymer (n subunits) + 0.00280616 Siroheme + 0.0250106 core oligosaccharide lipid A + 0.00280616 Ca2+ + 0.0311453 Stearoylcardiolipin (B. subtilis) + 0.00280616 Calomide + 0.00280616 Tetrahydrofolate + 0.00280616 Ubiquinone-8 + 0.00280616 Fe2+ + 0.00280616 Menaquinone 8 + 0.00280616 Riboflavin + 0.00280616 NAD + 40.1102 ATP + 0.219088 L-Glutamate + 0.0908319 UTP + 0.00280616 FMN + 0.00280616 Spermidine + 0.00280616 CoA + 0.0311453 phosphatidylethanolamine dioctadecanoyl + 0.0311453 Phosphatidylglycerol dioctadecanoyl + 0.00280616 Sulfate + 0.427934 L-Alanine + DNA replication + 0.00280616 Mn2+ + 0.00280616 Zn2+ + 0.211073 L-Threonine + 0.00280616 10-Formyltetrahydrofolate + 0.00280616 Pyridoxal phosphate + 0.00280616 BIOT + 0.00280616 ACP + 0.246697 L-Arginine + 0.00280616 S-Adenosyl-L-methionine + 0.0157642 TTP + Protein biosynthesis + 0.135407 GTP + 0.375389 L-Leucine + 0.00280616 GSH + 0.00280616 Co2+ + 0.00280616 Cu2+ + 0.200831 L-Aspartate + 0.184355 L-Proline + 0.0841036 CTP + 0.00280616 2-Demethylmenaquinone 8 + 0.241799 L-Isoleucine + 0.219088 L-Glutamine + 0.00280616 NADP + 0.00280616 5-Methyltetrahydrofolate + 0.50987 Glycine + 0.154519 L-Phenylalanine + RNA transcription + 0.00280616 Putrescine + 0.0162769 dCTP + 0.200831 L-Asparagine + 0.127801 L-Methionine + 0.00280616 UDP-N-acetylglucosamine + 0.0157642 dATP + 0.00280616 Cl- + 0.352233 L-Valine + 0.0250106 Bactoprenyl diphosphate + 0.120677 L-Tyrosine + 0.0472019 L-Tryptophan + 0.0162769 dGTP + 0.00280616 fe3 + 0.0761465 L-Cysteine + 0.00280616 TPP + 0.0792636 L-Histidine + 35.5403 H2O + 0.00280616 FAD + 0.179456 L-Serine + 0.00280616 K+ + 0.285438 L-Lysine + 0.00280616 Mg => 0.00280616 apo-ACP + Biomass + 0.0250106 Peptidoglycan polymer (n-1 subunits) + 40 ADP + 40 H+ + 0.4846 PPi + 39.9972 Phosphate + 0.00280616 Dimethylbenzimidazole + 0.00280616 Cobinamide  (cytosol)

10. Peptidoglycan subunit synthesis
   Undecaprenyl-diphospho-N-acetylmuramoyl--N-acetylglucosamine-L-ala-D-glu-meso-2-6-diaminopimeloyl-D-ala-D-ala + Peptidoglycan polymer (n-1 subunits) => Bactoprenyl diphosphate + Peptidoglycan polymer (n subunits)  (cytosol)

11. DNA replication
   => DNA replication  (cytosol)
   Genes: UBE40937.1 or UBE42666.1 or (UBE40140.1 and UBE42704.1 and UBE41302.1 and (UBE40713.1 or UBE39901.1 or UBE40717.1) and UBE40454.1 and UBE40080.1 and UBE41879.1 and UBE41889.1 and UBE42125.1 and UBE39982.1 and UBE40657.1)

12. isohexadecanoyl-Phosphatidylglycerophosphate phosphohydrolase, EC 3.1.3.27
   Diisohexadecanoylphosphatidylglycerophosphate + H2O => Diisohexadecanoylphosphatidylglycerol + Phosphate + H+  (cytosol)
   Genes: UBE41295.1

13. aminopeptidase, EC 3.4.13.18
   gly-asp-L + H2O <=> Glycine + L-Aspartate  (cytosol)
   Genes: UBE40035.1 or UBE41633.1

14. Gly-Phe aminopeptidase, EC 3.4.11.2
   Gly-Phe + H2O <=> L-Phenylalanine + Glycine  (cytosol)
   Genes: UBE40035.1 or UBE41633.1

15. aminopeptidase, EC 3.4.13.18
   L-alanylglycine + H2O <=> L-Alanine + Glycine  (cytosol)
   Genes: UBE40035.1 or UBE41633.1

16. Gly-Try aminopeptidase, EC 3.4.11.2
   Gly-Tyr + H2O <=> L-Tyrosine + Glycine  (cytosol)
   Genes: UBE40035.1 or UBE41633.1

17. aminopeptidase, EC 3.4.13.18
   Gly-Gln + H2O <=> Glycine + L-Glutamine  (cytosol)
   Genes: UBE40035.1 or UBE41633.1

18. Gly-Cys aminopeptidase, EC 3.4.11.2
   Gly-Cys + H2O <=> Glycine + L-Cysteine  (cytosol)
   Genes: UBE40035.1 or UBE41633.1

19. methionyl aminopeptidase
   gly-glu-L + H2O <=> L-Glutamate + Glycine  (cytosol)
   Genes: UBE40035.1 or UBE41633.1

20. 10-Formyltetrahydrofolate:L-glutamate ligase (ADP-forming), EC 6.3.2.12, 6.3.2.17
   10-Formyltetrahydrofolate + ATP + L-Glutamate => 10-Formyl-THF-L-glutamate + ADP + Phosphate + H+  (cytosol)
   Genes: UBE42118.1 and UBE42118.1

21. methionyl aminopeptidase
   ala-L-glu-L + H2O <=> L-Glutamate + L-Alanine  (cytosol)
   Genes: UBE40035.1 or UBE41633.1

22. methionyl aminopeptidase
   ala-L-Thr-L + H2O <=> L-Threonine + L-Alanine  (cytosol)
   Genes: UBE40035.1 or UBE41633.1

23. aminopeptidase, EC 3.4.13.18
   Ala-Gln + H2O <=> L-Alanine + L-Glutamine  (cytosol)
   Genes: UBE40035.1 or UBE41633.1

24. aminopeptidase, EC 3.4.13.18
   ala-L-asp-L + H2O <=> L-Alanine + L-Aspartate  (cytosol)
   Genes: UBE40035.1 or UBE41633.1

25. aminopeptidase, EC 3.4.13.18
   Ala-His + H2O <=> L-Alanine + L-Histidine  (cytosol)
   Genes: UBE40035.1 or UBE41633.1

26. methionyl aminopeptidase
   met-L-ala-L + H2O + H+ <=> L-Alanine + L-Methionine  (cytosol)
   Genes: UBE40035.1 or UBE41633.1

27. L-methionine:thioredoxin-disulfide S-oxidoreductase [L-methionine (R)-S-oxide-forming], EC 1.8.4.14
   H2O + L-Methionine + trdox <=> L-Methionine (R)-S-oxide + trdrd  (cytosol)
   Genes: UBE41010.1

28. O3-acetyl-L-serine:thiosulfate 2-amino-2-carboxyethyltransferase (reducing, L-cysteine-forming), EC 2.5.1.47, 2.5.1.49
   H2S2O3 + O-Acetyl-L-serine + trdrd => Sulfite + Acetate + H+ + L-Cysteine + trdox  (cytosol)
   Genes: UBE42469.1 or UBE40250.1

29. peptide-methionine:thioredoxin-disulfide S-oxidoreductase, EC 1.8.4.12
   Peptide-L-methionine + H2O + trdox <=> Peptide-L-methionine (R)-S-oxide + trdrd  (cytosol)
   Genes: UBE42549.1

30. hydrogen peroxide reductase (thioredoxin), EC 1.11.1.-
   H2O2 + trdrd => 2 H2O + trdox  (cytosol)
   Genes: UBE42313.1

31. aminopeptidase, EC 3.4.13.18
   Gly-Met + H2O <=> Glycine + L-Methionine  (cytosol)
   Genes: UBE40035.1 or UBE41633.1

32. Gly-Leu aminopeptidase, EC 3.4.11.2
   Gly-Leu + H2O <=> Glycine + L-Leucine  (cytosol)
   Genes: UBE40035.1 or UBE41633.1

33. methionyl aminopeptidase
   gly-asn-L + H2O <=> Glycine + L-Asparagine  (cytosol)
   Genes: UBE40035.1 or UBE41633.1

34. Sulfate adenyltransferase
   GTP + Sulfate + H2O + ATP => GDP + APS + Phosphate + PPi + H+  (cytosol)
   Genes: UBE41397.1 and UBE41396.1

35. O-Succinylbenzoyl-CoA 1,4-dihydroxy-2-naphthoate-lyase, EC 4.1.3.36
   Succinylbenzoyl-CoA => CoA + 1-4-Dihydroxy-2-naphthoate  (cytosol)
   Genes: UBE42044.1

36. 1-tetradecanoyl-sn-glycerol 3-phosphate O-acyltransferase (n-C14:0), EC 2.3.1.51
   1-tetradecanoyl-sn-glycerol 3-phosphate + H+ + Myristoyl-ACP => 1,2-ditetradecanoyl-sn-glycerol 3-phosphate + ACP  (cytosol)
   Genes: UBE41320.1

37. CDP-diacylglycerol synthetase (n-C14:0), EC 2.7.7.41
   CTP + 1,2-ditetradecanoyl-sn-glycerol 3-phosphate => PPi + H+ + CDP-1,2-ditetradecanoylglycerol  (cytosol)
   Genes: UBE42799.1

38. Phosphatidylserine syntase (n-C14:0), EC 2.7.8.8
   CDP-1,2-ditetradecanoylglycerol + L-Serine => phosphatidylserine ditetradecanoyl + CMP + 2 H+  (cytosol)
   Genes: UBE39903.1

39. Phosphatidylserine decarboxylase (n-C14:0), EC 4.1.1.65
   2 H+ + phosphatidylserine ditetradecanoyl => phosphatidylethanolamine ditetradecanoyl + CO2  (cytosol)
   Genes: UBE39902.1

40. Lactose galactohydrolase, EC 3.2.1.108, 3.2.1.23
   LACT + H2O <=> Galactose + D-Glucose  (cytosol)
   Genes: UBE41070.1 or UBE41204.1 or UBE41235.1 or UBE42075.1 or UBE40260.1 or UBE40973.1 or UBE40597.1 or UBE42813.1 or UBE42743.1

41. D-glucose aldose-ketose-isomerase, EC 5.3.1.5
   D-Glucose <=> D-Fructose  (cytosol)
   Genes: UBE41792.1

42. ATP:D-fructose 6-phosphotransferase, EC 2.7.1.1, 2.7.1.4
   D-Fructose + ATP => ADP + H+ + D-fructose-6-phosphate  (cytosol)
   Genes: UBE41128.1 or UBE40358.1

43. D-mannose-6-phosphate aldose-ketose-isomerase, EC 5.3.1.8
   D-mannose-6-phosphate <=> D-fructose-6-phosphate  (cytosol)
   Genes: UBE41370.1

44. D-glucose-6-phosphate aldose-ketose-isomerase, EC 5.3.1.9
   D-glucose-6-phosphate <=> D-fructose-6-phosphate  (cytosol)
   Genes: UBE42690.1 or UBE40200.1

45. Amylomaltase (maltohexaose), EC 2.4.1.25
   Maltose + Maltohexaose <=> Maltoheptaose + D-Glucose  (cytosol)
   Genes: UBE42707.1

46. diacylglycerol kinase (n-C14:1), EC 2.7.1.107
   1,2-Diacyl-sn-glycerol ditetradec-7-enoyl + ATP => 1,2-ditetradec-7-enoyl-sn-glycerol 3-phosphate + ADP  (cytosol)
   Genes: UBE41923.1

47. CDP-diacylglycerol synthetase (n-C14:1), EC 2.7.7.41
   CTP + 1,2-ditetradec-7-enoyl-sn-glycerol 3-phosphate => CDP-1,2-ditetradec-7-enoylglycerol + PPi + H+  (cytosol)
   Genes: UBE42799.1

48. Phosphatidylserine syntase (n-C14:1), EC 2.7.8.8
   L-Serine + CDP-1,2-ditetradec-7-enoylglycerol => CMP + 2 H+ + phosphatidylserine ditetradec-7-enoyl  (cytosol)
   Genes: UBE39903.1

49. Phosphatidylserine decarboxylase (n-C14:1), EC 4.1.1.65
   phosphatidylserine ditetradec-7-enoyl + 2 H+ => phosphatidylethanolamine ditetradec-7-enoyl + CO2  (cytosol)
   Genes: UBE39902.1

50. anteisoheptadecanoyl-Diacylglycerol kinase, EC 2.7.1.107
   1,2-Dianteisoheptadecanoyl-sn-glycerol + ATP <=> 1,2-dianteisoheptadecanoyl-sn-glycerol 3-phosphate + ADP  (cytosol)
   Genes: UBE41923.1

51. anteisoheptadecanoyl-phosphatidate cytidylyltransferase, EC 2.7.7.41
   CTP + 1,2-dianteisoheptadecanoyl-sn-glycerol 3-phosphate => PPi + H+ + CDP-1,2-dianteisoheptadecanoylglycerol  (cytosol)
   Genes: UBE42799.1

52. anteisoheptadecanoyl-CDPdiacylglycerol-serine O-phosphatidyltransferase, EC 2.7.8.8
   CDP-1,2-dianteisoheptadecanoylglycerol + L-Serine => Dianteisoheptadecanoylphosphatidylserine + CMP + 2 H+  (cytosol)
   Genes: UBE39903.1

53. anteisoheptadecanoyl-phosphatidylserine decarboxylase, EC 4.1.1.65
   2 H+ + Dianteisoheptadecanoylphosphatidylserine => Dianteisoheptadecanoylphosphatidylethanolamine + CO2  (cytosol)
   Genes: UBE39902.1

54. 6-methyl-trans-oct-2-enoyl-ACP:NAD+ oxidoreductase (A-specific), EC 1.3.1.0
   6-methyl-trans-oct-2-enoyl-ACP + NADH + H+ => 6-methyl-octanoyl-ACP + NAD  (cytosol)
   Genes: UBE42734.1

55. Glycerophosphodiester phosphodiesterase (Glycerophosphoglycerol), EC 3.1.4.46
   Glycerophosphoglycerol + H2O => Glycerol + H+ + Glycerol-3-phosphate  (cytosol)
   Genes: UBE42908.1 or UBE41955.1

56. glycerol-3-phosphate dehydrogenase (menaquinone-8), EC 1.1.99.5
   Glycerol-3-phosphate + Menaquinone 8 => Glycerone-phosphate + Menaquinol 8  (cytosol)
   Genes: UBE40551.1 and UBE40552.1

57. Glycerone phosphate phosphohydrolase (alkaline optimum), EC 3.1.3.1, 3.1.3.2
   H2O + Glycerone-phosphate => Glycerone + Phosphate  (cytosol)
   Genes: UBE41105.1 or UBE40538.1 or UBE40265.1 or UBE40951.1

58. Glycerophosphodiester phosphodiesterase (Glycerophosphoserine), EC 3.1.4.46
   Glycerophosphoserine + H2O <=> L-Serine + H+ + Glycerol-3-phosphate  (cytosol)
   Genes: UBE42908.1 or UBE41955.1

59. isohexadecanoyl-CDPdiacylglycerol-serine O-phosphatidyltransferase, EC 2.7.8.8
   CDP-1,2-diisohexadecanoylglycerol + L-Serine => Diisohexadecanoylphosphatidylserine + CMP + 2 H+  (cytosol)
   Genes: UBE39903.1

60. isohexadecanoyl-phosphatidylserine decarboxylase, EC 4.1.1.65
   2 H+ + Diisohexadecanoylphosphatidylserine => Diisohexadecanoylphosphatidylethanolamine + CO2  (cytosol)
   Genes: UBE39902.1

61. isotetradecanoyl-CDPdiacylglycerol-serine O-phosphatidyltransferase, EC 2.7.8.8
   CDP-1,2-diisotetradecanoylglycerol + L-Serine => Diisotetradecanoylphosphatidylserine + CMP + 2 H+  (cytosol)
   Genes: UBE39903.1

62. isotetradecanoyl-phosphatidylserine decarboxylase, EC 4.1.1.65
   2 H+ + Diisotetradecanoylphosphatidylserine => Diisotetradecanoylphosphatidylethanolamine + CO2  (cytosol)
   Genes: UBE39902.1

63. Phosphatidylserine syntase (n-C16:1), EC 2.7.8.8
   CDP-1,2-dihexadec-9-enoylglycerol + L-Serine => phosphatidylserine dihexadec-9-enoyl + CMP + 2 H+  (cytosol)
   Genes: UBE39903.1

64. Phosphatidylserine decarboxylase (n-C16:1), EC 4.1.1.65
   2 H+ + phosphatidylserine dihexadec-9-enoyl => phosphatidylethanolamine dihexadec-9enoyl + CO2  (cytosol)
   Genes: UBE39902.1

65. anteisopentadecanoyl-CDPdiacylglycerol-serine O-phosphatidyltransferase, EC 2.7.8.8
   CDP-1,2-dianteisopentadecanoylglycerol + L-Serine => Dianteisopentadecanoylphosphatidylserine + CMP + 2 H+  (cytosol)
   Genes: UBE39903.1

66. anteisopentadecanoyl-phosphatidylserine decarboxylase, EC 4.1.1.65
   2 H+ + Dianteisopentadecanoylphosphatidylserine => Dianteisopentadecanoylphosphatidylethanolamine + CO2  (cytosol)
   Genes: UBE39902.1

67. Phosphatidylserine syntase (n-C18:0), EC 2.7.8.8
   L-Serine + CDP-1,2-dioctadecanoylglycerol => CMP + 2 H+ + phosphatidylserine dioctadecanoyl  (cytosol)
   Genes: UBE39903.1

68. Phosphatidylserine decarboxylase (n-C18:0), EC 4.1.1.65
   phosphatidylserine dioctadecanoyl + 2 H+ => phosphatidylethanolamine dioctadecanoyl + CO2  (cytosol)
   Genes: UBE39902.1

69. Phosphatidylserine syntase (n-C12:0), EC 2.7.8.8
   L-Serine + CDP-1,2-didodecanoylglycerol => CMP + 2 H+ + phosphatidylserine didodecanoyl  (cytosol)
   Genes: UBE39903.1

70. Phosphatidylserine decarboxylase (n-C12:0), EC 4.1.1.65
   phosphatidylserine didodecanoyl + 2 H+ => phosphatidylethanolamine didodecanoyl + CO2  (cytosol)
   Genes: UBE39902.1

71. isopentadecanoyl-CDPdiacylglycerol-serine O-phosphatidyltransferase, EC 2.7.8.8
   CDP-1,2-diisopentadecanoylglycerol + L-Serine => CMP + 2 H+ + Diisopentadecanoylphosphatidylserine  (cytosol)
   Genes: UBE39903.1

72. isopentadecanoyl-phosphatidylserine decarboxylase, EC 4.1.1.65
   Diisopentadecanoylphosphatidylserine + 2 H+ => Diisopentadecanoylphosphatidylethanolamine + CO2  (cytosol)
   Genes: UBE39902.1

73. isoheptadecanoyl-CDPdiacylglycerol-serine O-phosphatidyltransferase, EC 2.7.8.8
   CDP-1,2-diisoheptadecanoylglycerol + L-Serine => Diisoheptadecanoylphosphatidylserine + CMP + 2 H+  (cytosol)
   Genes: UBE39903.1

74. isoheptadecanoyl-phosphatidylserine decarboxylase, EC 4.1.1.65
   2 H+ + Diisoheptadecanoylphosphatidylserine => Diisoheptadecanoylphosphatidylethanolamine + CO2  (cytosol)
   Genes: UBE39902.1

75. Phosphatidylserine syntase (n-C18:1), EC 2.7.8.8
   L-Serine + CDP-1,2-dioctadec-11-enoylglycerol => phosphatidylserine dioctadec-11-enoyl + CMP + 2 H+  (cytosol)
   Genes: UBE39903.1

76. Phosphatidylserine decarboxylase (n-C18:1), EC 4.1.1.65
   2 H+ + phosphatidylserine dioctadec-11-enoyl => phosphatidylethanolamine dioctadec-11-enoyl + CO2  (cytosol)
   Genes: UBE39902.1

77. Phosphatidylserine syntase (n-C16:0), EC 2.7.8.8
   L-Serine + CDP-1,2-dihexadecanoylglycerol => CMP + 2 H+ + phosphatidylserine dihexadecanoyl  (cytosol)
   Genes: UBE39903.1

78. Phosphatidylserine decarboxylase (n-C16:0), EC 4.1.1.65
   phosphatidylserine dihexadecanoyl + 2 H+ => phosphatidylethanolamine dihexadecanoyl + CO2  (cytosol)
   Genes: UBE39902.1

79. glycerol-3-phosphate acyltransferase (C16:0), EC 2.3.1.15
   Palmitoyl-ACP + 2 H+ + Glycerol-3-phosphate => 1-hexadecanoyl-sn-glycerol 3-phosphate + ACP  (cytosol)
   Genes: UBE40405.1

80. Phosphatidylglycerol synthase (n-C18:0), EC 2.7.8.5
   Glycerol-3-phosphate + CDP-1,2-dioctadecanoylglycerol => CMP + Phosphatidylglycerophosphate dioctadecanoyl  (cytosol)

81. phosphatidylglycerol phosphate phosphatase (n-C18:0), EC 3.1.3.27
   Phosphatidylglycerophosphate dioctadecanoyl + H2O => Phosphatidylglycerol dioctadecanoyl + Phosphate + H+  (cytosol)
   Genes: UBE41295.1

82. stearoyl-cardiolipin synthase
   2 Phosphatidylglycerol dioctadecanoyl => Glycerol + Stearoylcardiolipin (B. subtilis)  (cytosol)

83. NADH dehydrogenase (menaquinone-8 & 0 protons), EC 1.6.5.3
   Menaquinone 8 + NADH + H+ => Menaquinol 8 + NAD  (cytosol)
   Genes: UBE42097.1

84. 12-methyl-trans-tetra-dec-2-enoyl-ACP:NAD+ oxidoreductase (A-specific), EC 1.3.1.0
   12-methyl-trans-tetra-dec-2-enoyl-ACP + NADH + H+ => 12-methyl-tetra-decanoyl-ACP + NAD  (cytosol)
   Genes: UBE42734.1

85. Spermidine acetyltransferase (N8), EC 2.3.1.57
   Acetyl-CoA + Spermidine => N8-Acetylspermidine + CoA + H+  (cytosol)
   Genes: UBE42828.1

86. 13-methyl-3-oxo-tetra-decanoyl-ACP:NADP+ oxidoreductase, EC 1.1.1.0
   13-methyl-3-oxo-tetra-decanoyl-ACP + NADPH + H+ <=> 13-methyl-3-hydroxy-tetra-decanoyl-ACP + NADP  (cytosol)
   Genes: UBE41761.1

87. ATP:L-selenomethione S-adenosyltransferase, EC 2.5.1.6
   Selenomethionine + H2O + ATP => Se-Adenosylselenomethionine + Phosphate + PPi + H+  (cytosol)
   Genes: UBE40278.1

88. 8-methyl-3-oxo-nonanoyl-ACP:NADP+ oxidoreductase, EC 1.1.1.0
   8-methyl-3-oxo-nonanoyl-ACP + NADPH + H+ <=> 8-methyl-3-hydroxy-nonanoyl-ACP + NADP  (cytosol)
   Genes: UBE41761.1

89. NAD kinase (dTTP), EC 2.7.1.23
   TTP + NAD => dTDP + NADP + H+  (cytosol)
   Genes: UBE40924.1

90. palmitoyl-lipoteichoic acid synthesis (n=24), linked, N-acetylglucosamine substituted, EC 2.7.8.-
   Palmitoyllipoteichoic acid (n=24), linked, unsubstituted + 24 UDP-N-acetylglucosamine <=> Palmitoyllipoteichoic acid (n=24), linked, N-acetyl-D-glucosamine + 24 UDP  (cytosol)
   Genes: UBE40691.1 or UBE41605.1

91. methionyl aminopeptidase
   gly-pro-L + H2O => L-Proline + Glycine  (cytosol)
   Genes: UBE40035.1 or UBE41633.1

92. phosphatidylglycerol phosphate phosphatase (n-C16:1), EC 3.1.3.27
   Phosphatidylglycerophosphate dihexadec-9-enoyl + H2O => Phosphatidylglycerol dihexadec-9-enoyl + Phosphate + H+  (cytosol)
   Genes: UBE41295.1

93. FACOAL150(anteiso), EC 6.2.1.3
   fa4 + ATP + CoA => fa4coa + PPi + AMP  (cytosol)
   Genes: UBE41470.1 or UBE42715.1 or UBE40478.1 or UBE41935.1 or UBE40180.1

94. UDP-N-acetyl-D-mannosaminuronic acid transferase
   Undecaprenyl diphospho N-acetyl-glucosamine + UDP-N-acetyl-D-mannosaminouronate <=> Undecaprenyl-diphospho-N-acetylglucosamine-N-acetylmannosaminuronate + UDP  (cytosol)
   Genes: UBE40678.1

95. N-Acetyl-D-glucosamine(anhydrous)N-Acetylmuramyl-tetrapeptide beta -1,4-N-acetylglucosaminidase
   N-Acetyl-D-glucosamine(anhydrous)N-Acetylmuramyl-tetrapeptide + H2O <=> N-Acetyl-D-glucosamine + 1,6-anhydrous-N-Acetylmuramyl-tetrapeptide  (cytosol)
   Genes: UBE42557.1

96. anhydrous-N-Acetylmuramyl-tetrapeptide amidase
   H2O + 1,6-anhydrous-N-Acetylmuramyl-tetrapeptide <=> L-alanine-D-glutamate-meso-2,6-diaminoheptanedioate-D-alanine + 1,6-anhydrous-N-Acetylmuramate  (cytosol)
   Genes: UBE42134.1 or UBE42702.1 or UBE41448.1 or UBE42478.1

97. N-Acetyl-D-glucosamine(anhydrous)N-Acetylmuramyl-tetrapeptide amidase
   H2O + N-Acetyl-D-glucosamine(anhydrous)N-Acetylmuramyl-tetrapeptide <=> L-alanine-D-glutamate-meso-2,6-diaminoheptanedioate-D-alanine + N-Acetyl-D-glucosamine(anhydrous)N-Acetylmuramic acid  (cytosol)
   Genes: UBE42134.1 or UBE42702.1 or UBE41448.1 or UBE42478.1

98. N-Acetyl-D-glucosamine(anhydrous)N-Acetylmuramyl-tripeptide amidase
   N-Acetyl-D-glucosamine(anhydrous)N-Acetylmuramyl-tripeptide + H2O <=> L-alanine-D-glutamate-meso-2,6-diaminoheptanedioate + N-Acetyl-D-glucosamine(anhydrous)N-Acetylmuramic acid  (cytosol)
   Genes: UBE42134.1 or UBE42702.1 or UBE41448.1 or UBE42478.1

99. anhydrous-N-Acetylmuramyl-tripeptide amidase
   1,6-anhydrous-N-Acetylmuramyl-tripeptide + H2O <=> 1,6-anhydrous-N-Acetylmuramate + L-alanine-D-glutamate-meso-2,6-diaminoheptanedioate  (cytosol)
   Genes: UBE42134.1 or UBE42702.1 or UBE41448.1 or UBE42478.1

100. isopentadecanoyl-Diacylglycerol kinase, EC 2.7.1.107
   1,2-Diisopentadecanoyl-sn-glycerol + ATP <=> 1,2-diisopentadecanoyl-sn-glycerol 3-phosphate + ADP  (cytosol)
   Genes: UBE41923.1

101. isopentadecanoyl-phosphatidate cytidylyltransferase, EC 2.7.7.41
   CTP + 1,2-diisopentadecanoyl-sn-glycerol 3-phosphate => PPi + H+ + CDP-1,2-diisopentadecanoylglycerol  (cytosol)
   Genes: UBE42799.1

102. anteisopentadecanoyl-lipoteichoic acid synthesis (n=24), linked, N-acetylglucosamine substituted, EC 2.7.8.-
   Anteisopentadecanoyllipoteichoic acid (n=24), linked, unsubstituted + 24 UDP-N-acetylglucosamine <=> Anteisopentadecanoyllipoteichoic acid (n=24), linked, N-acetyl-D-glucosamine + 24 UDP  (cytosol)
   Genes: UBE40691.1 or UBE41605.1

103. 8-methyl-trans-dec-2-enoyl-ACP:NAD+ oxidoreductase (A-specific), EC 1.3.1.0
   8-methyl-trans-dec-2-enoyl-ACP + NADH + H+ => 8-methyl-decanoyl-ACP + NAD  (cytosol)
   Genes: UBE42734.1

104. diacylglycerol kinase (n-C18:1), EC 2.7.1.107
   1,2-Diacyl-sn-glycerol dioctadec-11-enoyl + ATP <=> 1,2-dioctadec-11-enoyl-sn-glycerol 3-phosphate + ADP  (cytosol)
   Genes: UBE41923.1

105. CDP-diacylglycerol synthetase (n-C18:1), EC 2.7.7.41
   CTP + 1,2-dioctadec-11-enoyl-sn-glycerol 3-phosphate => CDP-1,2-dioctadec-11-enoylglycerol + PPi + H+  (cytosol)
   Genes: UBE42799.1

106. diacylglycerol kinase (n-C16:0), EC 2.7.1.107
   1,2-Diacyl-sn-glycerol dihexadecanoyl + ATP => 1,2-dihexadecanoyl-sn-glycerol 3-phosphate + ADP  (cytosol)
   Genes: UBE41923.1

107. CDP-diacylglycerol synthetase (n-C16:0), EC 2.7.7.41
   CTP + 1,2-dihexadecanoyl-sn-glycerol 3-phosphate => CDP-1,2-dihexadecanoylglycerol + PPi + H+  (cytosol)
   Genes: UBE42799.1

108. 14-methyl-trans-pentadec-2-enoyl-ACP:NAD+ oxidoreductase (A-specific), EC 1.3.1.0
   14-methyl-trans-pentadec-2-enoyl-ACP + NADH + H+ => 14-methyl-pentadecanoyl-ACP + NAD  (cytosol)
   Genes: UBE42734.1

109. 4-methyl-3-oxo-pentanoyl-ACP:NADP+ oxidoreductase, EC 1.1.1.0
   4-methyl-3-oxo-pentanoyl-ACP + NADPH + H+ <=> 4-methyl-3-hydroxy-pentanoyl-ACP + NADP  (cytosol)
   Genes: UBE41761.1

110. 13-methyl-trans-tetra-dec-2-enoyl-ACP:NAD+ oxidoreductase (A-specific), EC 1.3.1.0
   13-methyl-trans-tetra-dec-2-enoyl-ACP + NADH + H+ => 13-methyl-tetra-decanoyl-ACP + NAD  (cytosol)
   Genes: UBE42734.1

111. 10-methyl-3-oxo-undecanoyl-ACP:NADP+ oxidoreductase, EC 1.1.1.0
   10-methyl-3-oxo-undecanoyl-ACP + NADPH + H+ <=> 10-methyl-3-hydroxy-undecanoyl-ACP + NADP  (cytosol)
   Genes: UBE41761.1

112. 5-methyl-3-oxo-hexanoyl-ACP:NADP+ oxidoreductase, EC 1.1.1.0
   5-methyl-3-oxo-hexanoyl-ACP + NADPH + H+ <=> NADP + 5-methyl-3-hydroxy-hexanoyl-ACP  (cytosol)
   Genes: UBE41761.1

113. 5-methyl-3-hydroxy-hexanoyl-ACP hydro-lyase, EC 4.2.1.0
   5-methyl-3-hydroxy-hexanoyl-ACP <=> 5-methyl-trans-hex-2-enoyl-ACP + H2O  (cytosol)
   Genes: UBE40986.1

114. 5-methyl-trans-hex-2-enoyl-ACP:NAD+ oxidoreductase (A-specific), EC 1.3.1.0
   NADH + H+ + 5-methyl-trans-hex-2-enoyl-ACP => 5-methyl-hexanoyl-ACP + NAD  (cytosol)
   Genes: UBE42734.1

115. Undecaprenyl-diphospho-N-acetylmuramoyl-(N-acetylglucosamine)-, EC 6.3.1.2
   Undecaprenyl-diphospho-N-acetylmuramoyl-(N-acetylglucosamine)-L-alanyl-D-glutamyl-L-lysyl-D-alanyl-D-alanine + ATP + NH3 => Undecaprenyl-diphospho-N-acetylmuramoyl-(N-acetylglucosamine)-L-alanyl-D-glutaminyl-L-lysyl-D-alanyl-D-alanine + ADP + Phosphate + H+  (cytosol)
   Genes: UBE42457.1

116. myo-Inositol-1-phosphate synthase
   Inositol 1-phosphate <=> D-glucose-6-phosphate  (cytosol)
   Genes: UBE41294.1

117. 10-methyl-trans-undec-2-enoyl-ACP:NAD+ oxidoreductase (A-specific), EC 1.3.1.0
   10-methyl-trans-undec-2-enoyl-ACP + NADH + H+ => 10-methyl-undecanoyl-ACP + NAD  (cytosol)
   Genes: UBE42734.1

118. 6-methyl-trans-hept-2-enoyl-ACP:NAD+ oxidoreductase (A-specific), EC 1.3.1.0
   6-methyl-trans-hept-2-enoyl-ACP + NADH + H+ => 6-methyl-heptanoyl-ACP + NAD  (cytosol)
   Genes: UBE42734.1

119. guanylate kinase (GMP:dATP)
   H+ + dATP + GMP <=> GDP + dADP  (cytosol)
   Genes: UBE42566.1

120. RNA transcription
   => RNA transcription  (cytosol)
   Genes: (UBE40061.1 or UBE40062.1) and UBE40275.1 and UBE40403.1 and UBE42100.1 and UBE40029.1 and (UBE40061.1 or UBE40062.1) and UBE40430.1 and UBE40257.1

121. 3-hydroxyacyl-[acyl-carrier-protein] dehydratase (n-C12:1), EC 4.2.1.61
   (R)-3-hydroxy-cis-dodec-5-enoyl-[acyl-carrier protein] <=> trans-3-cis-5-dodecenoyl-[acyl-carrier protein] + H2O  (cytosol)
   Genes: UBE40986.1

122. murein D,D-carboxypeptidase (murein5p4p) (periplasm), EC 3.4.16.4
   two linked disacharide pentapeptide and tetrapeptide murein units (uncrosslinked, middle of chain) + H2O <=> D-Alanine + two linked disacharide tetrapeptide murein units (uncrosslinked, middle of chain)  (cytosol)
   Genes: UBE40298.1

123. UDP-N-acetylmuramoyl-L-alanyl-D-gamma-glutamyl-meso-2,6-diaminopimelate-D-alanine L,D-carboxypeptidase
   UDP-N-acetylmuramoyl-L-alanyl-D-gamma-glutamyl-meso-2,6-diaminopimelate-D-alanine + H2O <=> UDP-N-acetylmuramoyl-L-alanyl-D-gamma-glutamyl-meso-2-6-diaminopimelate + D-Alanine  (cytosol)
   Genes: UBE40104.1

124. murein D,D-carboxypeptidase (murein5px4p) (periplasm), EC 3.4.16.4
   two disacharide linked murein units, pentapeptide crosslinked tetrapeptide (A2pm->D-ala) (middle of chain) + H2O <=> D-Alanine + two disacharide linked murein units, tetrapeptide corsslinked tetrapeptide (A2pm->D-ala) (middle of chain)  (cytosol)
   Genes: UBE40298.1

125. murein D,D-endopeptidase (murein4px4p) (periplasm)
   two disacharide linked murein units, tetrapeptide corsslinked tetrapeptide (A2pm->D-ala) (middle of chain) + H2O <=> two linked disacharide tetrapeptide murein units (uncrosslinked, middle of chain)  (cytosol)
   Genes: UBE40298.1